One subsystem of Lactobacillus concavus DSM 17758 (Tjmoutinho/Lactobacillus), a genome-scale metabolic model of Lapidilactobacillus concavus DSM 17758: 36 reactions and 29 genes.
The model file names no subsystems; reactions are grouped by the subsystem or pathway that their identifiers have in BiGG, VMH, KEGG or MetaCyc, so a group may be only a fragment of its pathway.

reaction | equation | compartment | EC | gene rule | PMID
ATP:CMP phosphotransferase | ATP + CMP + H+ ⇌ ADP + CDP | cytosol | 2.7.4.14, 2.7.4.25 | 1423735_._3_._peg_._337 | -
2'-Deoxycytidine diphosphate:oxidized-thioredoxin 2'-oxidoreductase | CDP + trdrd → H2O + dCDP + trdox | cytosol | 1.17.4.1 | 1423735_._3_._peg_._1408 and 1423735_._3_._peg_._1409 and 1423735_._3_._peg_._1410 | -
ATP:dCMP phosphotransferase | ATP + H+ + dCMP ⇌ ADP + dCDP | cytosol | 2.7.4.14, 2.7.4.25 | 1423735_._3_._peg_._337 | -
NADPH:oxidized-thioredoxin oxidoreductase | NADPH + H+ + trdox ⇌ NADP + trdrd | cytosol | 1.6.4.5, 1.8.1.9 | 1423735_._3_._peg_._1564 or 1423735_._3_._peg_._806 | -
2'-Deoxyuridine 5'-triphosphate:oxydized-thioredoxin 2'-oxidoreductase | CTP + trdrd → H2O + dCTP + trdox | cytosol | 1.17.4.2 | 1423735_._3_._peg_._739 | -
dCTP aminohydrolase (dUMP-forming) | 2 H2O + dCTP ⇌ PPi + NH3 + H+ + dUMP | cytosol | 3.5.4.30 | 1423735_._3_._peg_._1366 | -
ATP:deoxyuridine 5'-phosphotransferase | ATP + Deoxyuridine ⇌ ADP + H+ + dUMP | cytosol | 2.7.1.21 | 1423735_._3_._peg_._124 | -
ATP:dUMP phosphotransferase | ATP + H+ + dUMP ⇌ ADP + dUDP | cytosol | 2.7.4.4, 2.7.4.9 | 1423735_._3_._peg_._1029 | -
5,10-Methylenetetrahydrofolate:dUMP C-methyltransferase | 5-10-Methylenetetrahydrofolate + dUMP → dTMP + Dihydrofolate | cytosol | 2.1.1.45 | 1423735_._3_._peg_._1000 | -
ATP:thymidine 5'-phosphotransferase | ATP + Thymidine ⇌ ADP + H+ + dTMP | cytosol | 2.7.1.21 | 1423735_._3_._peg_._124 | -
ATP:dTMP phosphotransferase | ATP + H+ + dTMP ⇌ ADP + dTDP | cytosol | 2.7.4.12, 2.7.4.13, 2.7.4.9 | 1423735_._3_._peg_._8 | -
2'-Deoxyuridine 5'-triphosphate:oxydized-thioredoxin 2'-oxidoreductase | UTP + trdrd → H2O + dUTP + trdox | cytosol | 1.17.4.2 | 1423735_._3_._peg_._739 | -
dUTP nucleotidohydrolase | H2O + dUTP → PPi + 2 H+ + dUMP | cytosol | 3.6.1.19, 3.6.1.23 | 1423735_._3_._peg_._1204 or 1423735_._3_._peg_._1878 | -
2'-Deoxyuridine 5'-diphosphate:oxidized-thioredoxin 2'-oxidoreductase | UDP + trdrd → H2O + dUDP + trdox | cytosol | 1.17.4.1 | 1423735_._3_._peg_._1408 and 1423735_._3_._peg_._1409 and 1423735_._3_._peg_._1410 | -
ITP:cytidine 5'-phosphotransferase | ITP + Cytidine ⇌ CMP + H+ + IDP | cytosol | 2.7.1.48 | 1423735_._3_._peg_._337 | -
ITP:uridine 5'-phosphotransferase | ITP + Uridine ⇌ H+ + IDP + UMP | cytosol | 2.7.1.48 | 1423735_._3_._peg_._1063 | -
GTP:uridine 5'-phosphotransferase | GTP + Uridine ⇌ GDP + H+ + UMP | cytosol | 2.7.1.48 | 1423735_._3_._peg_._1063 | -
ATP:UMP phosphotransferase | ATP + H+ + UMP ⇌ ADP + UDP | cytosol | 2.7.4.14, 2.7.4.22, 2.7.4.4 | 1423735_._3_._peg_._183 or 1423735_._3_._peg_._1029 | -
ATP:uridine 5'-phosphotransferase | ATP + Uridine ⇌ ADP + H+ + UMP | cytosol | 2.7.1.48 | 1423735_._3_._peg_._1063 | -
GTP:cytidine 5'-phosphotransferase | GTP + Cytidine ⇌ GDP + CMP + H+ | cytosol | 2.7.1.-, 2.7.1.48 | 1423735_._3_._peg_._1063 | -
2',3'-Cyclic CMP 3'-nucleotidohydrolase | H2O + 2',3'-Cyclic CMP → H+ + 3'-CMP | cytosol | 3.1.4.16 | 1423735_._3_._peg_._43 | -
2',3'-Cyclic UMP 3'-nucleotidohydrolase | H2O + 2',3'-Cyclic UMP → H+ + 3'-UMP | cytosol | 3.1.4.16 | 1423735_._3_._peg_._43 | -
UTP:L-glutamine amido-ligase (ADP-forming) | H2O + ATP + L-Glutamine + UTP → ADP + Phosphate + L-Glutamate + CTP + 2 H+ | cytosol | 6.3.4.2 | 1423735_._3_._peg_._404 | -
UTP:ammonia ligase(ADP-forming) | ATP + NH3 + UTP ⇌ ADP + Phosphate + CTP + 2 H+ | cytosol | 6.3.4.2 | 1423735_._3_._peg_._404 | -
5-Methylcytosine aminohydrolase | H2O + H+ + 5-Methylcytosine → NH3 + Thymine | cytosol | 3.5.4.1 | 1423735_._3_._peg_._495 | -
hydrogen-carbonate:L-glutamine amido-ligase (ADP-forming, carbamate-phosphorylating) | H2O + 2 ATP + L-Glutamine + H2CO3 → 2 ADP + Phosphate + L-Glutamate + 2 H+ + Carbamoylphosphate | cytosol | 6.3.5.5 | 1423735_._3_._peg_._1304 and 1423735_._3_._peg_._1305 | -
ATP:cytidine 5'-phosphotransferase | ATP + Cytidine ⇌ ADP + CMP + H+ | cytosol | 2.7.1.-, 2.7.1.213, 2.7.1.48 | 1423735_._3_._peg_._1063 | -
UTP:cytidine 5'-phosphotransferase | UTP + Cytidine ⇌ UDP + CMP + H+ | cytosol | 2.7.1.48 | 1423735_._3_._peg_._1063 | -
Deoxycytidine aminohydrolase | H2O + H+ + Deoxycytidine → NH3 + Deoxyuridine | cytosol | 3.5.4.14, 3.5.4.5 | 1423735_._3_._peg_._1366 or 1423735_._3_._peg_._1037 | -
deoxyuridine:orthophosphate 2-deoxy-D-ribosyltransferase | Phosphate + Deoxyuridine ⇌ Uracil + deoxyribose-1-phosphate | cytosol | 2.4.2.1, 2.4.2.23, 2.4.2.3 | 1423735_._3_._peg_._454 or 1423735_._3_._peg_._694 | -
uracil hydro-lyase (adding D-ribose 5-phosphate;pseudouridine-5'-phosphate-forming) | Uracil + ribose-5-phosphate → H2O + Pseudouridine 5'-phosphate | cytosol | 3.2.-.-, 4.2.1.70 | 1423735_._3_._peg_._1309 and 1423735_._3_._peg_._56 and 1423735_._3_._peg_._817 | -
UMP:diphosphate phospho-alpha-D-ribosyltransferase | Uracil + PRPP → PPi + H+ + UMP | cytosol | 2.4.2.9 | 1423735_._3_._peg_._119 and 1423735_._3_._peg_._1307 | -
Uridine:phosphate alpha-D-ribosyltransferase | Phosphate + Uridine ⇌ Uracil + Ribose 1-phosphate | cytosol | 2.4.2.2, 2.4.2.3 | 1423735_._3_._peg_._694 | -
Cytidine:orthophosphate alpha-D-ribosyltransferase | Phosphate + Cytidine ⇌ Cytosine + Ribose 1-phosphate | cytosol | 2.4.2.2 | 1423735_._3_._peg_._694 | -
Cytosine aminohydrolase | H2O + H+ + Cytosine → NH3 + Uracil | cytosol | 3.5.4.1 | 1423735_._3_._peg_._495 | -
Cytidine aminohydrolase | H2O + H+ + Cytidine → NH3 + Uridine | cytosol | 3.5.4.5 | 1423735_._3_._peg_._1366 or 1423735_._3_._peg_._1037 | -

Genes: 1423735_._3_._peg_._337, 1423735_._3_._peg_._739, 1423735_._3_._peg_._495, 1423735_._3_._peg_._1063, 1423735_._3_._peg_._43, 1423735_._3_._peg_._124, 1423735_._3_._peg_._1309, 1423735_._3_._peg_._56, 1423735_._3_._peg_._817, 1423735_._3_._peg_._119, 1423735_._3_._peg_._1307, 1423735_._3_._peg_._404, 1423735_._3_._peg_._1304, 1423735_._3_._peg_._1305, 1423735_._3_._peg_._1366, 1423735_._3_._peg_._694, 1423735_._3_._peg_._1029, 1423735_._3_._peg_._1037, 1423735_._3_._peg_._1408, 1423735_._3_._peg_._1409, 1423735_._3_._peg_._1410, 1423735_._3_._peg_._183, 1423735_._3_._peg_._454, 1423735_._3_._peg_._1204, 1423735_._3_._peg_._1878, 1423735_._3_._peg_._8, 1423735_._3_._peg_._1564, 1423735_._3_._peg_._806, 1423735_._3_._peg_._1000

Subsystem: Pyrimidine metabolism